Porphyrin metabolism - Ehrlichia chaffeensis West Paces
KEGG pathway echp00860
Organism: Ehrlichia chaffeensis West Paces (Prokaryotes > Bacteria > Alphaproteobacteria > Ehrlichia)
Projected from a reference pathway through KEGG orthologs, so not all of it need apply to this organism.
Class: Metabolism > Metabolism of cofactors and vitamins

[Heme biosynthesis, plants and bacteria, glutamate => heme (module M00121, partly present)]
Step 1: L-Glutamate => L-Glutamyl-tRNA(Glu). tRNA(Glu) + L-Glutamate + ATP <=> L-Glutamyl-tRNA(Glu) + Diphosphate + AMP (R05578, EC 6.1.1.17). Catalysed by glutamyl-tRNA synthetase: ECHWP_0171, ECHWP_0526.
Step 2: L-Glutamyl-tRNA(Glu) => (S)-4-Amino-5-oxopentanoate. Reaction R04109. No gene is listed for this step.
Step 3: (S)-4-Amino-5-oxopentanoate => 5-Aminolevulinate. Reaction R02272. No gene is listed for this step.
Step 4: 5-Aminolevulinate => Porphobilinogen. 2 5-Aminolevulinate <=> Porphobilinogen + 2 H2O (R00036, EC 4.2.1.24). Catalysed by porphobilinogen synthase: hemB (ECHWP_0724).
Step 5: Porphobilinogen => Hydroxymethylbilane. 4 Porphobilinogen + H2O <=> Hydroxymethylbilane + 4 Ammonia (R00084, EC 2.5.1.61). Catalysed by hydroxymethylbilane synthase: hemC (ECHWP_0615).
Step 6: Hydroxymethylbilane => Uroporphyrinogen III. Hydroxymethylbilane <=> Uroporphyrinogen III + H2O (R03165, EC 4.2.1.75). Catalysed by uroporphyrinogen-III synthase: ECHWP_0411.
Step 7: Uroporphyrinogen III => Coproporphyrinogen III. Uroporphyrinogen III <=> Coproporphyrinogen III + 4 CO2 (R03197, EC 4.1.1.37). Catalysed by uroporphyrinogen decarboxylase: hemE (ECHWP_0001).
Step 8: Coproporphyrinogen III => Protoporphyrinogen IX. Coproporphyrinogen III + Oxygen <=> Protoporphyrinogen IX + 2 CO2 + 2 H2O (R03220, EC 1.3.3.3). Catalysed by coproporphyrinogen III oxidase: ECHWP_0514.
Step 9: Protoporphyrinogen IX => Protoporphyrin. Protoporphyrinogen IX + 3 Acceptor <=> Protoporphyrin + 3 Reduced acceptor (R12605, EC 1.3.99.-). Catalysed by protoporphyrinogen IX oxidase: ECHWP_0919.
Step 10: Protoporphyrin => Heme. Protoporphyrin + Fe2+ <=> Heme + 2 H+ (R00310, EC 4.98.1.1). Catalysed by protoporphyrin/coproporphyrin ferrochelatase: hemH (ECHWP_0331).

[Further reactions]
- Coproporphyrin III => Fe-coproporphyrin III. Fe-coproporphyrin III + 2 H+ <=> Coproporphyrin III + Fe2+ (R11329, EC 4.99.1.9). Catalysed by protoporphyrin/coproporphyrin ferrochelatase: hemH.
- Glycine => 5-Aminolevulinate. Succinyl-CoA + Glycine <=> 5-Aminolevulinate + CoA + CO2 (R00830, EC 2.3.1.37). Catalysed by 5-aminolevulinate synthase: hemA (ECHWP_0967).
- Uroporphyrinogen I => Coproporphyrinogen I. Uroporphyrinogen I <=> Coproporphyrinogen I + 4 CO2 (R04972, EC 4.1.1.37). Catalysed by uroporphyrinogen decarboxylase: hemE.
- Heme => Heme O. Heme + H2O + trans,trans-Farnesyl diphosphate <=> Heme O + Diphosphate (R07411, EC 2.5.1.141). Catalysed by heme o synthase: cyoE (ECHWP_0156).
- Heme O => Heme A. Heme O + H2O + 2 Acceptor <=> Heme A + 2 Reduced acceptor (R07412, EC 1.17.99.9). Catalysed by heme a synthase: ECHWP_0241.
